Pathway: Aminoacyl-tRNA biosynthesis - Anabaena sp. YBS01
KEGG pathway ann00970
Organism: Anabaena sp. YBS01 (Prokaryotes > Bacteria > Cyanobacteriota > Anabaena)
Genes are placed on KEGG's reference pathway by orthology. The organism may not use every step.
Only part of this genome's gene assignments is listed here.
Class: Genetic Information Processing > Translation

Reactions:
- L-Alanine => L-Alanyl-tRNA. ATP + L-Alanine + tRNA(Ala) <=> AMP + Diphosphate + L-Alanyl-tRNA (R03038, EC 6.1.1.7). Catalysed by alanyl-tRNA synthetase: alaS (EH233_15170).
- L-Asparagine => L-Asparaginyl-tRNA(Asn). ATP + L-Asparagine + tRNA(Asn) <=> AMP + Diphosphate + L-Asparaginyl-tRNA(Asn) (R03648, EC 6.1.1.22). Catalysed by asparaginyl-tRNA synthetase: EH233_11070.
- L-Asparaginyl-tRNA(Asn) => L-Aspartyl-tRNA(Asn). L-Asparaginyl-tRNA(Asn) + L-Glutamate + Orthophosphate + ADP <=> L-Aspartyl-tRNA(Asn) + L-Glutamine + ATP + H2O (R04212, EC 6.3.5.6). Catalysed by aspartyl-tRNA(Asn)/glutamyl-tRNA(Gln) amidotransferase subunit A: gatA (EH233_19785); aspartyl-tRNA(Asn)/glutamyl-tRNA(Gln) amidotransferase subunit B: gatB (EH233_03390); aspartyl-tRNA(Asn)/glutamyl-tRNA(Gln) amidotransferase subunit C: gatC (EH233_26520).
- Glutaminyl-tRNA => L-Glutamyl-tRNA(Gln). Glutaminyl-tRNA + L-Glutamate + Orthophosphate + ADP <=> L-Glutamyl-tRNA(Gln) + L-Glutamine + ATP + H2O (R03905, EC 6.3.5.7). Catalysed by aspartyl-tRNA(Asn)/glutamyl-tRNA(Gln) amidotransferase subunit A: gatA; aspartyl-tRNA(Asn)/glutamyl-tRNA(Gln) amidotransferase subunit B: gatB; aspartyl-tRNA(Asn)/glutamyl-tRNA(Gln) amidotransferase subunit C: gatC.
- Glycine => Glycyl-tRNA(Gly). ATP + Glycine + tRNA(Gly) <=> AMP + Diphosphate + Glycyl-tRNA(Gly) (R03654, EC 6.1.1.14). Catalysed by glycyl-tRNA synthetase alpha chain: glyQ (EH233_27945).
- L-Leucine => L-Leucyl-tRNA. ATP + L-Leucine + tRNA(Leu) <=> AMP + Diphosphate + L-Leucyl-tRNA (R03657, EC 6.1.1.4). Catalysed by leucyl-tRNA synthetase: leuS (EH233_00670).
- L-Lysine => L-Lysyl-tRNA. ATP + L-Lysine + tRNA(Lys) <=> AMP + Diphosphate + L-Lysyl-tRNA (R03658, EC 6.1.1.6). Catalysed by lysyl-tRNA synthetase, class II: lysS (EH233_27450).
- L-Methionine => L-Methionyl-tRNA. ATP + L-Methionine + tRNA(Met) <=> AMP + Diphosphate + L-Methionyl-tRNA (R03659, EC 6.1.1.10). Catalysed by methionyl-tRNA synthetase: EH233_26280.
- L-Phenylalanine => L-Phenylalanyl-tRNA(Phe). ATP + L-Phenylalanine + tRNA(Phe) <=> AMP + Diphosphate + L-Phenylalanyl-tRNA(Phe) (R03660, EC 6.1.1.20). Catalysed by phenylalanyl-tRNA synthetase beta chain: EH233_17175.
- L-Tryptophan => L-Tryptophanyl-tRNA(Trp). ATP + L-Tryptophan + tRNA(Trp) <=> AMP + Diphosphate + L-Tryptophanyl-tRNA(Trp) (R03664, EC 6.1.1.2). Catalysed by tryptophanyl-tRNA synthetase: trpS (EH233_13175).
- L-Aspartate => L-Aspartyl-tRNA(Asp). tRNA(Asp) + L-Aspartate + ATP <=> L-Aspartyl-tRNA(Asp) + Diphosphate + AMP (R05577, EC 6.1.1.12). Catalysed by aspartyl-tRNA synthetase: aspS (EH233_21415).

Other genes on the map:
- EH233_01035: tRNA-Asp [K14221]
